One subsystem of FNEB6-bin-10_model_KBase_model (celawson87/reverseEcology), a genome-scale metabolic model of an organism or community that the file does not name: 13 reactions and 21 genes.
The model file names no subsystems; reactions are grouped by the subsystem or pathway that their identifiers have in BiGG, VMH, KEGG or MetaCyc, so a group may be only a fragment of its pathway.

- CoA + apo-ACP ⇌ Adenosine 3-5-bisphosphate + ACP in the cytosol_0. CoA:apo-[acyl-carrier-protein] pantetheinephosphotransferase (EC 2.7.8.-, 2.7.8.7), encoded by ((FNEB6-bin-10.genome.CDS.8640)) or ((FNEB6-bin-10.genome.CDS.7506)).
- ATP + PAN ⇌ ADP + H+ + 4-phosphopantothenate in the cytosol_0. ATP:pantothenate 4'-phosphotransferase (EC 2.7.1.33), encoded by ((FNEB6-bin-10.genome.CDS.13904)) or ((FNEB6-bin-10.genome.CDS.13904)).
- CTP + L-Cysteine + 4-phosphopantothenate → PPi + CMP + 2 H+ + (R)-4'-Phosphopantothenoyl-L-cysteine in the cytosol_0. 4 Phosphopantothenate L cysteine ligase (EC 6.3.2.5), encoded by FNEB6-bin-10.genome.CDS.13749.
- ATP + N-Pantothenoylcysteine ⇌ ADP + H+ + (R)-4'-Phosphopantothenoyl-L-cysteine in the cytosol_0. ATP:pantothenate 4'-phosphotransferase (EC 2.7.1.33), encoded by FNEB6-bin-10.genome.CDS.13904.
- H+ + (R)-4'-Phosphopantothenoyl-L-cysteine → CO2 + Phosphopantetheine in the cytosol_0. N-[(R)-4'-Phosphopantothenoyl]-L-cysteine carboxy-lyase (EC 4.1.1.36), encoded by ((FNEB6-bin-10.genome.CDS.13749) and (FNEB6-bin-10.genome.CDS.13749)) or ((FNEB6-bin-10.genome.CDS.7665 or FNEB6-bin-10.genome.CDS.12488)).
- ATP + Phosphopantetheine ⇌ PPi + Dephospho-CoA in the cytosol_0. ATP:pantetheine-4'-phosphate adenylyltransferase (EC 2.7.7.3), encoded by ((FNEB6-bin-10.genome.CDS.13191)) or ((FNEB6-bin-10.genome.CDS.13421)).
- ATP + Dephospho-CoA → ADP + CoA + H+ in the cytosol_0. ATP:dephospho-CoA 3'-phosphotransferase (EC 2.7.1.24), encoded by FNEB6-bin-10.genome.CDS.13921.
- ATP + Pantetheine ⇌ ADP + H+ + Phosphopantetheine in the cytosol_0. ATP:pantothenate 4'-phosphotransferase (EC 2.7.1.33, 2.7.1.34), encoded by FNEB6-bin-10.genome.CDS.13904.
- ATP + L-Cysteine + 4-phosphopantothenate → PPi + AMP + 2 H+ + (R)-4'-Phosphopantothenoyl-L-cysteine in the cytosol_0. 4 Phosphopantothenate L cysteine ligase (EC 6.3.2.5, 6.3.2.51), encoded by FNEB6-bin-10.genome.CDS.13749.
- NADP + Pantoate ⇌ NADPH + H+ + 2-Dehydropantoate in the cytosol_0. Pantoate NADP 2 oxidoreductase (EC 1.1.1.169), encoded by ((FNEB6-bin-10.genome.CDS.9659)) or ((FNEB6-bin-10.genome.CDS.12344 or FNEB6-bin-10.genome.CDS.13965 or FNEB6-bin-10.genome.CDS.14110 or FNEB6-bin-10.genome.CDS.13009 or FNEB6-bin-10.genome.CDS.14134)) or ((FNEB6-bin-10.genome.CDS.13965 or FNEB6-bin-10.genome.CDS.14110 or FNEB6-bin-10.genome.CDS.13009 or FNEB6-bin-10.genome.CDS.14134 or FNEB6-bin-10.genome.CDS.12344)).
- H2O + 3-Methyl-2-oxobutanoate + 5-10-Methylenetetrahydrofolate ⇌ Tetrahydrofolate + 2-Dehydropantoate in the cytosol_0. 5 10 Methylenetetrahydrofolate 3 methyl 2 oxobutanoate hydroxymethyltransferase (EC 2.1.2.11), encoded by ((FNEB6-bin-10.genome.CDS.12852)) or ((FNEB6-bin-10.genome.CDS.13972)).
- NADPH + H+ + ALCTT ⇌ NADP + 2,3-Dihydroxy-isovalerate in the cytosol_0. 2,3-Dihydroxy-3-methylbutanoate:NADP+ oxidoreductase (isomerizing) (EC 1.1.1.86), encoded by ((FNEB6-bin-10.genome.CDS.9659)) or ((FNEB6-bin-10.genome.CDS.9659)).
- 2,3-Dihydroxy-isovalerate → H2O + 3-Methyl-2-oxobutanoate in the cytosol_0. 2,3-Dihydroxy-3-methylbutanoate hydro-lyase (EC 4.2.1.9), encoded by FNEB6-bin-10.genome.CDS.14186 or FNEB6-bin-10.genome.CDS.11594 or FNEB6-bin-10.genome.CDS.10273 or FNEB6-bin-10.genome.CDS.12832.

Subsystem: Pantothenate and CoA biosynthesis